Adenine and Adenosine Salvage III (PW549109)

Organism: Vibrio fluvialis 560
Category: Metabolic
Propagated by homology from PW002072

Summary:
Adenosine is first incorporated into the cytosol through either a nupG or a nupC transporter. Once in the cytosol, adenosine is degraded into adenine by reacting with a water and a adenosine nucleosidase, releasing a D-ribofuranose and a adenine. The adenine then reacts with a PRPP through a adenine phosphoribosyltransferase resulting in the release of a pyrophosphate and an AMP . The AMP in turn reacts with a water molecule through a AMP nucleosidase resulting in the release of a D-ribofuranose 5-phosphate and a adenine.